Glyoxylate Metabolism in Escherichia coli str. K-12 substr. MG1655
Subsystem of iJO1366_Shen2013 (zakandrewking/hindsight), a genome-scale metabolic model of Escherichia coli str. K-12 substr. MG1655. It holds 4 reactions and 4 genes.

reaction | equation | compartment | EC | gene rule | PMID
GLXCL: Glyoxalate carboligase | 2 Glyoxylate + H+ → CO2 + 2-Hydroxy-3-oxopropanoate | cytosol | 4.1.1.47 | gcl [b0507] | -
GLYCK: Glycerate kinase | ATP + (R)-Glycerate → H+ + ADP + 3-Phospho-D-glycerate | cytosol | 2.7.1.31 | glxK [b0514] | -
GLYCLTDx: Glycolate dehydrogenase (NAD) | NADH + Glyoxylate + H+ → Glycolate + NAD+ | cytosol | 1.1.1.26, 1.1.1.29, 1.1.1.79 | ghrB [b3553] or ghrA [b1033] | -
GLYCLTDy: Glycolate dehydrogenase (NADP) | Glyoxylate + NADPH + H+ → Glycolate + NADP+ | cytosol | 1.1.1.79 | ghrA [b1033] or ghrB [b3553] | -